ArabidopsisCoreModel (antoniofranky/COCOA.jl): maintenance
Organism: an organism or community that the file does not name
3 reactions.

reaction | equation | compartment | EC | gene rule | PMID
NGAM_c: Maintenance | Adenosine triphosphate + H2O → Adenosine diphosphate + H+ + Orthophosphate | cytosol | - | - | -
NGAM_h: Maintenance | H2O + Adenosine triphosphate → H+ + Adenosine diphosphate + Orthophosphate | chloroplast | - | - | -
NGAM_m: Maintenance | H2O + Adenosine triphosphate → H+ + Adenosine diphosphate + Orthophosphate | mitochondrion | - | - | -